Glutamate metabolism in Staphylococcus aureus subsp aureus CIG1612
Subsystem of AGORA2 Staphylococcus aureus subsp aureus CIG1612, a genome-scale metabolic model of Staphylococcus aureus subsp aureus CIG1612, version 2.01. It holds 7 reactions and 8 genes.

- 1-Pyrroline-5-carboxylate + 2 H2O + NAD+ -> L-glutamate + H+ + NADH in the cytosol. 1-pyrroline-5-carboxylate dehydrogenase (EC 1.5.1.12), encoded by DH51_RS05755. MetaNetX MNXR69619.
- ATP + L-glutamate + Ammonium -> ADP + L-glutamine + H+ + phosphate in the cytosol. Glutamine Synthetase (EC 6.3.1.2), encoded by 931448.3.1826_18.peg. Rhea 16172; KEGG R00253; MetaNetX MNXR100024.
- 2 L-glutamate + NADP+ <-> 2-Oxoglutarate + L-glutamine + H+ + NADPH in the cytosol. L-Glutamate:NADP+ oxidoreductase (transaminating) (EC 1.4.1.13), encoded by DH51_RS09090 and DH51_RS09085. MetaNetX MNXR31609.
- 2-Oxoglutarate + D-alanine <-> D-Glutamate + Pyruvate in the cytosol. D-alanine transaminase (EC 2.6.1.21), encoded by DH51_RS16020. MetaNetX MNXR629.
- D-Glutamate <-> L-glutamate in the cytosol. glutamate racemase (EC 5.1.1.3), encoded by 931448.3.1664.peg. MetaNetX MNXR31606.
- 2-Oxoglutarate + L-glutamine + H+ + NADH -> 2 L-glutamate + NAD+ in the cytosol. glutamate synthase (NADH2) (EC 1.4.1.13), encoded by 931448.3.1044_1.peg or 931448.3.1045_2.peg. MetaNetX MNXR31608.
- L-Glutamate 5-semialdehyde + H2O + NAD+ -> L-glutamate + 2 H+ + NADH in the cytosol. 1-pyrroline-5-carboxylate dehydrogenase (EC 1.5.1.12), encoded by DH51_RS05755. MetaNetX MNXR32297.

Genes: DH51_RS16020, 931448.3.1826_18.peg, DH51_RS09090, DH51_RS09085, 931448.3.1664.peg, 931448.3.1044_1.peg, 931448.3.1045_2.peg, DH51_RS05755